Starch and sucrose metabolism in Fusarium graminearum
Subsystem of Fusarium_graminearum_carvefungi_52biomass_shared_interface (JorgeAEP/JorgeEspejel_MasterThesis), a genome-scale metabolic model of Fusarium graminearum. It holds 7 reactions and 7 genes.
The model file names no subsystems; reactions are grouped by the subsystem or pathway that their identifiers have in BiGG, VMH, KEGG or MetaCyc, so a group may be only a fragment of its pathway.

reaction | equation | compartment | EC | gene rule | PMID
UF01108_C: UDPglucose:1.3-D-glucan 3-D-glucosyltransferase (2.4.1.34) | UDP-D-glucose(2-) → (1->3)-beta-D-glucan + H+ + UDP(3-) | cytosol | 2.4.1.34 | XP_011327789.1 | -
UF01734_C: 1.3-D-Glucan glucanohydrolase (3.2.1.58) | (1->3)-beta-D-glucan + H2O → alpha-D-glucose | cytosol | 3.2.1.58 | FGSG_09445 or FGSG_06616 | -
UF01734_O: 1.3-D-Glucan glucanohydrolase (3.2.1.58) | (1->3)-beta-D-glucan + H2O → alpha-D-glucose | extracellular | 3.2.1.58 | FGSG_09445 or FGSG_06616 | -
UF01101_C: UDPglucose:D-glucose-6-phosphate 1-D-glucosyltransferase (2.4.1.15) | alpha-D-glucose 6-phosphate(2-) + UDP-D-glucose(2-) → H+ + alpha,alpha-trehalose 6-phosphate(2-) + UDP(3-) | cytosol | 2.4.1.15 | FGSG_05697 | -
UF01620_C: Trehalose-6-phosphate phosphohydrolase (3.1.3.12) | H2O + alpha,alpha-trehalose 6-phosphate(2-) → phosphate + alpha,alpha-trehalose | cytosol | 3.1.3.12 | FGSG_07926 | -
UF01728_C: alpha.alpha-trehalose glucohydrolase (3.2.1.28) | H2O + alpha,alpha-trehalose → 2 alpha-D-glucose | cytosol | 3.2.1.28 | XP_011318801.1 | -
UF01738_C: alpha.alpha-Trehalose-6-phosphate phosphoglucohydrolase (3.2.1.93) | H2O + alpha,alpha-trehalose 6-phosphate(2-) → alpha-D-glucose 6-phosphate(2-) + alpha-D-glucose | cytosol | 3.2.1.93 | XP_011317010.1 | -